Alanine and aspartate metabolism in Enterococcus faecium 7330446 2
Subsystem of AGORA2 Enterococcus faecium 7330446 2, a genome-scale metabolic model of Enterococcus faecium 7330446 2, version 2.01. It holds 6 reactions and 8 genes.

1. Alanine Racemase (ALAR), EC 5.1.1.1
   L-alanine ⇌ D-alanine  (cytosol)
   Genes: 1157420.3.189.peg

2. D-alanine--D-alanine ligase (EC 6.3.2.4) (ALAALA)
   2 D-alanine + ATP → ADP + D-Alanyl-D-alanine + H+ + phosphate  (cytosol)

3. Argininosuccinate Lyase (ARGSL), EC 4.3.2.1
   N(omega)-(L-Arginino)succinate ⇌ L-arginine + Fumarate  (cytosol)
   Genes: 1157420.3.1649_25.peg

4. Asparagine Synthase (Glutamine-Hydrolysing) (ASNS1), EC 6.3.5.4
   L-aspartate + ATP + L-glutamine + H2O → AMP + L-asparagine + L-glutamate + H+ + Diphosphate  (cytosol)
   Genes: 1157420.3.1118_11.peg

5. L-Asparagine Amidohydrolase / Cyanoamino Acid Metabolism / Nitrogen Metabolism Ec:3.5.1.1 Ec:3.5.1.38 (r0127)
   L-asparagine + H2O → L-aspartate + Ammonium  (cytosol)
   Genes: 1157420.3.256_15.peg

6. Aspartate Transaminase (ASPTA), EC 2.6.1.1
   2-Oxoglutarate + L-aspartate ⇌ L-glutamate + Oxaloacetate  (cytosol)
   Genes: 1157420.3.1882.peg or 1157420.3.2029.peg or 1157420.3.2228.peg or 1157420.3.840.peg